Lactobacillus parabuchneri strain FAM21838 (Tjmoutinho/Lactobacillus): Naphthalene degradation
Organism: Lentilactobacillus parabuchneri
7 reactions and 6 genes.
The model file names no subsystems; reactions are grouped by the subsystem or pathway that their identifiers have in BiGG, VMH, KEGG or MetaCyc, so a group may be only a fragment of its pathway.

reaction | equation | compartment | EC | gene rule | PMID
rxn04723_c: rxn04723 | H2O + NAD + 3-Methylsalicylaldehyde <=> NADH + 2 H+ + 3-Methylsalicylate | cytosol | 1.2.1.- | 152331_._18_._peg_._1281 | -
rxn04736_c: (2-naphthyl)methanol:NAD+ oxidoreductase | NAD + (2-Naphthyl)methanol <=> NADH + H+ + 2-Naphthaldehyde | cytosol | 1.1.1.1 | 152331_._18_._peg_._1108 or 152331_._18_._peg_._1474 or 152331_._18_._peg_._1867 or 152331_._18_._peg_._2060 or 152331_._18_._peg_._55 | -
rxn04737_c: rxn04737 | H2O + NAD + 2-Naphthaldehyde <=> NADH + 2 H+ + 2-Naphthoic acid | cytosol | 1.2.1.- | 152331_._18_._peg_._1281 | -
rxn02107_c: salicylaldehyde:NAD+ oxidoreductase | H2O + NAD + Salicylaldehyde <=> NADH + 2 H+ + SALC | cytosol | 1.2.1.-, 1.2.1.65 | 152331_._18_._peg_._1281 | -
rxn04726_c: 1-hydroxymethylnaphthalene:NAD+ oxidoreductase | NAD + 1-Naphthalenemethanol <=> NADH + H+ + 1-Naphthaldehyde | cytosol | 1.1.1.1 | 152331_._18_._peg_._1108 or 152331_._18_._peg_._1474 or 152331_._18_._peg_._1867 or 152331_._18_._peg_._2060 or 152331_._18_._peg_._55 | -
rxn04727_c: rxn04727 | H2O + NAD + 1-Naphthaldehyde <=> NADH + 2 H+ + 1-Naphthoic acid | cytosol | 1.2.1.- | 152331_._18_._peg_._1281 | -
rxn04744_c: rxn04744 | H2O + NAD + 4-Hydroxymethylsalicylaldehyde <=> NADH + 2 H+ + 4-Hydroxymethylsalicylate | cytosol | 1.2.1.- | 152331_._18_._peg_._1281 | -

Genes: 152331_._18_._peg_._1281, 152331_._18_._peg_._1108, 152331_._18_._peg_._1474, 152331_._18_._peg_._1867, 152331_._18_._peg_._2060, 152331_._18_._peg_._55